387090.0 (lanl/friendlyNets): Exchange and demand reactions
Organism: Phocaeicola coprophilus
78 reactions.

Boundary reactions, extracellular space, both ways: H+; Adenosine; Fumarate; Succinate; Pb; L-alanylglycine; Deoxyuridine; ala-L-Thr-L; PPi; ala-L-glu-L; Cd2+; Cbl; Inosine; H2O; Cytidine; Cu2+; Thymidine; chromate; Cys-Gly; K+; Gly-Met; Phosphate; Deoxyadenosine; Zn2+; Uridine; ala-L-asp-L; D-Glucose; Deoxycytidine; Dulcose; Gly-Phe; Spermidine; Gly-Cys; Deoxyguanosine; Putrescine; XAN; Gly-Gln; Deoxyinosine; Galactose; Fe2+; Gly-Tyr; Na+; Mn2+; Co2+; Guanosine; Cl-; Hg2+; Ala-Leu; D-Malate; gly-asp-L; gly-pro-L; Mg; L-Fucose; Sulfate; Gly-Leu; Vitamin B12; gly-glu-L; Ala-Gln; met-L-ala-L; gly-asn-L; Ala-His; L-Lysine; Adenine; Calomide; Oxalate; Formate; fe3; O2; Methanol; CO2.

Boundary reactions, cytosol, leaves the system: S-Adenosyl-4-methylthio-2-oxobutanoate; Biomass; glycogen(n-1).

Boundary reactions, extracellular space, enters the system: Thiamin; GSH; Ca2+; Heme; BIOT; 1,2-Diacyl-sn-glycerol dioctadecanoyl.